Cardiolipin Biosynthesis CL(16:0/16:1(11Z)/20:1(13Z)/20:1(13Z)) (SMP0011663, PW012521)

Organism: Saccharomyces cerevisiae
Category: Metabolic

Summary:
The biosynthesis of cardiolipin (CL) begins in the endoplasmic reticulum. Glycerone phosphate interacts with an NADPH resulting in the release of NADP and glycerol 3-phosphate. Glycerol 3-phosphate reacts with glycerol-3-phosphate O-acyltransferase resulting in the release of 1-acyl-sn-glycerol 3-phosphate (lysophosphatidic acid or LysoPA). The resulting compound reacts with an acyl-CoA via lysophosphatidate acyltransferase, resulting in the release of a phosphatidic acid (PA or 1,2-diacyl-sn-glycerol 3-phosphate). Phosphatidic acid is transported to the mitochondrial outer membrane. Once in, it gets transported into the mitochondrial inner membrane. The phosphatidic acid reacts with cytidine triphosphate through a phosphatidate cytidyltransferase resulting in the release of a CDP-diacylglycerol (CDP-DG). The resulting compound reacts with a glycerol 3-phosphate through a CDP-diacylglycerol-glycerol-3-phosphate 3-phosphatidyltransferase resulting in the release of cytidine monophosphate and phosphatidylglycerophosphate (PGP). PGP reacts with phosphatidylglycerophosphatase GEP4 resulting in the release of phosphatidylglycerol (PG). PG reacts with a CDP-DG through a cardiolipin synthase resulting in the release of CL and cytidine monophosphate. Cardiolipin remodelling begins with the removal of an acyl chain to form 1-monolysocardiolipin (1-MLCL) via the lipase Cld1p. This is followed by the enzyme Taz1p transferring an acyl chain from a phospholipid (e.g. phosphatidylcholine) to reform cardiolipin.

Proteins:
Glycerol-3-phosphate O-acyltransferase 2 (GPT2, P36148); Glycerol-3-phosphate O-acyltransferase 1 (SCT1, P32784); acyl-CoA:lyso-phospholipid acyltransferase (ALE1, Q08548); Probable 1-acyl-sn-glycerol-3-phosphate acyltransferase (SLC1, P33333); Lipase 4 (TGL4, P36165); Lysophosphatidic acid:oleoyl-CoA acyltransferase 1 (LOA1, Q06508); Lipase 5 (TGL5, Q12043); CDP-diacylglycerol--glycerol-3-phosphate 3-phosphatidyltransferase (PGS1, P25578); Phosphatidate cytidylyltransferase, mitochondrial (TAM41, P53230); Phosphatidylglycerophosphatase GEP4, mitochondrial (GEP4, P38812); Protein UPS1, mitochondrial (UPS1, Q05776); Mitochondrial distribution and morphology protein 34 (MDM34, P53083); Phosphatidate cytidylyltransferase (CDS1, P38221); Mitochondrial distribution and morphology protein 35 (MDM35, O60200); Maintenance of mitochondrial morphology protein 1 (MMM1, P41800); Mitochondrial distribution and morphology protein 10 (MDM10, P18409); Mitochondrial distribution and morphology protein 12 (MDM12, Q92328); Cardiolipin synthase (CMP-forming) (CRD1, Q07560); lipase Cldp1 (CENPK1137D_3078, N1P9W4); transacylase Taz1p (CENPK1137D_1833, N1NWI7)

Metabolites:
(2E)-Hexadecenoyl-CoA; 1-MLCL(0:0/16:0/16:0/16:0); 1-palmitoylglycerol 3-phosphate; 2-MLCL(16:0/16:0/16:0/0:0); CDP-DG(16:0/16:1(11Z)); CDP-DG(20:1(13Z)/20:1(13Z)); CL(16:0/16:1(11Z)/20:1(13Z)/20:1(13Z)); Coenzyme A; Cytidine monophosphate; Cytidine triphosphate; Glycerol 3-phosphate; Glycerone phosphate; Hydrogen Ion; NADP; NADPH; PA(16:0/16:1(11Z)); PG(16:0/16:1(11Z)); PGP(16:0/16:1(11Z)); Palmityl-CoA; Phosphate; Pyrophosphate; Water

Reactions:
1. Hydrogen Ion + Glycerone phosphate + NADPH => NADP + Glycerol 3-phosphate
2. (2E)-Hexadecenoyl-CoA + Glycerol 3-phosphate => Coenzyme A + 1-palmitoylglycerol 3-phosphate; catalyst: Glycerol-3-phosphate O-acyltransferase (GPT2, SCT1)
3. Palmityl-CoA + 1-palmitoylglycerol 3-phosphate => Coenzyme A + PA(16:0/16:1(11Z)); catalyst: oleoyl-CoA: lysophosphatidate acyltransferase (LOA1, ALE1, TGL4, SLC1, TGL5)
4. Transport: PA(16:0/16:1(11Z)) [Mitochondrial Outer Membrane] => PA(16:0/16:1(11Z)) [Inner Membrane]; transporter: Ups1/Mdm35p heterodimer (UPS1, MDM35)
5. Transport: PA(16:0/16:1(11Z)) [Endoplasmic Reticulum] => PA(16:0/16:1(11Z)) [Mitochondrial Outer Membrane]; transporter: ERMES COMPLEX (MMM1, MDM12, MDM10, MDM34)
6. Cytidine triphosphate + PA(16:0/16:1(11Z)) + Hydrogen Ion => CDP-DG(16:0/16:1(11Z)) + Pyrophosphate; catalyst: Phosphatidate cytidylyltransferase (CDS1, TAM41); EC 2.7.7.41
7. CDP-DG(16:0/16:1(11Z)) + Glycerol 3-phosphate => Cytidine monophosphate + Hydrogen Ion + PGP(16:0/16:1(11Z)); catalyst: CDP-diacylglycerol--glycerol-3-phosphate 3-phosphatidyltransferase (PGS1); EC 2.7.8.5
8. Water + PGP(16:0/16:1(11Z)) => PG(16:0/16:1(11Z)) + Phosphate; catalyst: Phosphatidylglycerophosphatase GEP4, mitochondrial (GEP4); EC 3.1.3.27
9. PG(16:0/16:1(11Z)) + CDP-DG(20:1(13Z)/20:1(13Z)) => Cytidine monophosphate + Hydrogen Ion + CL(16:0/16:1(11Z)/20:1(13Z)/20:1(13Z)); catalyst: Cardiolipin synthase (CMP-forming) (CRD1); EC 2.7.8.41
10. CL(16:0/16:1(11Z)/20:1(13Z)/20:1(13Z)) => CL(16:0/16:1(11Z)/20:1(13Z)/20:1(13Z)) (the change is not specified)
11. CL(16:0/16:1(11Z)/20:1(13Z)/20:1(13Z)) => 1-MLCL(0:0/16:0/16:0/16:0); catalyst: lipase Cldp1 (CENPK1137D_3078)
12. 1-MLCL(0:0/16:0/16:0/16:0) => 2-MLCL(16:0/16:0/16:0/0:0)
13. 2-MLCL(16:0/16:0/16:0/0:0) => 2-MLCL(16:0/16:0/16:0/0:0) (the change is not specified)
14. 2-MLCL(16:0/16:0/16:0/0:0) => CL(16:0/16:1(11Z)/20:1(13Z)/20:1(13Z)); catalyst: transacylase Taz1p (CENPK1137D_1833)

References:
PMID 24184646